A KEGG organism pathway
Organism: Streptococcus suis SC070731 (serotype 2) (Prokaryotes > Bacteria > Bacilli > Streptococcus)
Projected from a reference pathway through KEGG orthologs, so not all of it need apply to this organism.

[Reaction sequence 1]
Step 1: 3-Phospho-D-glycerate => 3-Phosphonooxypyruvate. 3-Phospho-D-glycerate + NAD+ <=> 3-Phosphonooxypyruvate + NADH + H+ (R01513, EC 1.1.1.95). Catalysed by D-3-phosphoglycerate dehydrogenase / 2-oxoglutarate reductase: NJAUSS_0726.
Step 2: 3-Phosphonooxypyruvate => O-Phospho-L-serine. O-Phospho-L-serine + 2-Oxoglutarate <=> 3-Phosphonooxypyruvate + L-Glutamate (R04173, EC 2.6.1.52). Catalysed by phosphoserine aminotransferase: NJAUSS_0724.
Step 3: O-Phospho-L-serine => L-Serine. O-Phospho-L-serine + H2O <=> L-Serine + Orthophosphate (R00582, EC 3.1.3.3). Catalysed by phosphoserine phosphatase: NJAUSS_1395.

[Reaction sequence 2 (genes listed for only part of it)]
Step 1: D-Ribulose 5-phosphate + Formaldehyde => D-arabino-Hex-3-ulose 6-phosphate. Reaction R05338. No gene is listed for this step.
Step 2: D-arabino-Hex-3-ulose 6-phosphate => D-Fructose 6-phosphate. Reaction R05339. No gene is listed for this step.
Step 3: D-Fructose 6-phosphate => D-Fructose 1,6-bisphosphate. ATP + D-Fructose 6-phosphate <=> ADP + D-Fructose 1,6-bisphosphate (R00756, EC 2.7.1.11). Catalysed by 6-phosphofructokinase 1: NJAUSS_0511.
Step 4: D-Fructose 1,6-bisphosphate <=> D-Glyceraldehyde 3-phosphate. D-Fructose 1,6-bisphosphate <=> Glycerone phosphate + D-Glyceraldehyde 3-phosphate (R01068, EC 4.1.2.13). Catalysed by fructose-bisphosphate aldolase, class II: NJAUSS_0319.

[Further reactions]
* Glycine => L-Serine. 5,10-Methylenetetrahydrofolate + Glycine + H2O <=> Tetrahydrofolate + L-Serine (R00945, EC 2.1.2.1). Catalysed by glycine hydroxymethyltransferase: NJAUSS_0888.
* 2-Phospho-D-glycerate <=> Phosphoenolpyruvate. 2-Phospho-D-glycerate <=> Phosphoenolpyruvate + H2O (R00658, EC 4.2.1.11). Catalysed by enolase 1/2/3: NJAUSS_1390.
* Phosphoenolpyruvate => Oxaloacetate. Orthophosphate + Oxaloacetate <=> H2O + Phosphoenolpyruvate + CO2 (R00345, EC 4.1.1.31). Catalysed by phosphoenolpyruvate carboxylase: NJAUSS_0496.
* Acetate <=> Acetyl phosphate. ATP + Acetate <=> ADP + Acetyl phosphate (R00315, EC 2.7.2.1). Catalysed by acetate kinase: NJAUSS_0153.
* Acetyl phosphate <=> Acetyl-CoA. Acetyl-CoA + Orthophosphate <=> CoA + Acetyl phosphate (R00230, EC 2.3.1.8). Catalysed by phosphate acetyltransferase: NJAUSS_0989.
* L-Serine => 5,10-Methylenetetrahydromethanopterin. L-Serine + 5,6,7,8-Tetrahydromethanopterin <=> 5,10-Methylenetetrahydromethanopterin + Glycine + H2O (R09099, EC 2.1.2.1). Catalysed by glycine hydroxymethyltransferase: NJAUSS_0888.
* 2-Phospho-D-glycerate <=> 3-Phospho-D-glycerate (R01518, EC 5.4.2.11). Catalysed by 2,3-bisphosphoglycerate-dependent phosphoglycerate mutase: NJAUSS_1516.

The pathway described above: Methane metabolism - Streptococcus suis SC070731 (serotype 2)
KEGG pathway ssus00680
Class: Metabolism > Energy metabolism

[Modules complete in this genome]
* Serine biosynthesis, glycerate-3P => serine (M00020)
